One subsystem of EMBL GEMs Mycobacterium smegmatis str MC2 155, a genome-scale metabolic model of Mycobacterium smegmatis str MC2 155: 142 reactions and 105 genes.
The model file names no subsystems; reactions are grouped by the subsystem or pathway that their identifiers have in BiGG, VMH, KEGG or MetaCyc, so a group may be only a fragment of its pathway.

reaction | equation | compartment | EC | gene rule | PMID
1,2 diacylglycerol transport via flipping (periplasm to cytoplasm, n-C18:0) | 1,2-Diacyl-sn-glycerol (dioctadecanoyl, n-C18:0) [periplasm] => 1,2-Diacyl-sn-glycerol (dioctadecanoyl, n-C18:0) [cytosol] | several | - | - | -
2-Acyl-sn-glycero-3-phosphatidate (n-C12:0) transporter via facilitated diffusion (periplasm) | 2-dodecanoyl-sn-glycerol 3-phosphate [periplasm] => 2-dodecanoyl-sn-glycerol 3-phosphate [cytosol] | several | - | - | -
2-Acyl-sn-glycero-3-phosphatidate (n-C14:0) transporter via facilitated diffusion (periplasm) | 2-tetradecanoyl-sn-glycerol 3-phosphate [periplasm] => 2-tetradecanoyl-sn-glycerol 3-phosphate [cytosol] | several | - | - | -
2-Acyl-sn-glycero-3-phosphatidate (n-C14:1) transporter via facilitated diffusion (periplasm) | 2-tetradec-7-enoyl-sn-glycerol 3-phosphate [periplasm] => 2-tetradec-7-enoyl-sn-glycerol 3-phosphate [cytosol] | several | - | - | -
2-Acyl-sn-glycero-3-phosphatidate (n-C16:1) transporter via facilitated diffusion (periplasm) | 2-hexadec-9-enoyl-sn-glycerol 3-phosphate [periplasm] => 2-hexadec-9-enoyl-sn-glycerol 3-phosphate [cytosol] | several | - | - | -
2-Acyl-sn-glycero-3-phosphatidate (n-C18:1) transporter via facilitated diffusion (periplasm) | 2-octadec-11-enoyl-sn-glycerol 3-phosphate [periplasm] => 2-octadec-11-enoyl-sn-glycerol 3-phosphate [cytosol] | several | - | - | -
2-Acyl-sn-glycero-3-phosphoethanolamine (n-C12:0) transporter via facilitated diffusion (periplasm) | 2-Acyl-sn-glycero-3-phosphoethanolamine (n-C12:0) [periplasm] => 2-Acyl-sn-glycero-3-phosphoethanolamine (n-C12:0) [cytosol] | several | - | - | -
2-Acyl-sn-glycero-3-phosphoethanolamine (n-C14:0) transporter via facilitated diffusion (periplasm) | 2-Acyl-sn-glycero-3-phosphoethanolamine (n-C14:0) [periplasm] => 2-Acyl-sn-glycero-3-phosphoethanolamine (n-C14:0) [cytosol] | several | - | - | -
2-Acyl-sn-glycero-3-phosphoethanolamine (n-C14:1) transporter via facilitated diffusion (periplasm) | 2-Acyl-sn-glycero-3-phosphoethanolamine (n-C14:1) [periplasm] => 2-Acyl-sn-glycero-3-phosphoethanolamine (n-C14:1) [cytosol] | several | - | - | -
2-Acyl-sn-glycero-3-phosphoethanolamine (n-C16:0) transporter via facilitated diffusion (periplasm) | 2-Acyl-sn-glycero-3-phosphoethanolamine (n-C16:0) [periplasm] => 2-Acyl-sn-glycero-3-phosphoethanolamine (n-C16:0) [cytosol] | several | - | - | -
2-Acyl-sn-glycero-3-phosphoethanolamine (n-C16:1) transporter via facilitated diffusion (periplasm) | 2-Acyl-sn-glycero-3-phosphoethanolamine (n-C16:1) [periplasm] => 2-Acyl-sn-glycero-3-phosphoethanolamine (n-C16:1) [cytosol] | several | - | - | -
2-Acyl-sn-glycero-3-phosphoethanolamine (n-C18:0) transporter via facilitated diffusion (periplasm) | 2-Acyl-sn-glycero-3-phosphoethanolamine (n-C18:0) [periplasm] => 2-Acyl-sn-glycero-3-phosphoethanolamine (n-C18:0) [cytosol] | several | - | - | -
2-Acyl-sn-glycero-3-phosphoethanolamine (n-C18:1) transporter via facilitated diffusion (periplasm) | 2-Acyl-sn-glycero-3-phosphoethanolamine (n-C18:1) [periplasm] => 2-Acyl-sn-glycero-3-phosphoethanolamine (n-C18:1) [cytosol] | several | - | - | -
2-Acyl-sn-glycero-3-phosphoglycerol (n-C12:0) transporter via facilitated diffusion (periplasm) | 2-Acyl-sn-glycero-3-phosphoglycerol (n-C12:0) [periplasm] => 2-Acyl-sn-glycero-3-phosphoglycerol (n-C12:0) [cytosol] | several | - | - | -
2-Acyl-sn-glycero-3-phosphoglycerol (n-C14:0) transporter via facilitated diffusion (periplasm) | 2-Acyl-sn-glycero-3-phosphoglycerol (n-C14:0) [periplasm] => 2-Acyl-sn-glycero-3-phosphoglycerol (n-C14:0) [cytosol] | several | - | - | -
2-Acyl-sn-glycero-3-phosphoglycerol (n-C14:1) transporter via facilitated diffusion (periplasm) | 2-Acyl-sn-glycero-3-phosphoglycerol (n-C14:1) [periplasm] => 2-Acyl-sn-glycero-3-phosphoglycerol (n-C14:1) [cytosol] | several | - | - | -
2-Acyl-sn-glycero-3-phosphoglycerol (n-C16:1) transporter via facilitated diffusion (periplasm) | 2-Acyl-sn-glycero-3-phosphoglycerol (n-C16:1) [periplasm] => 2-Acyl-sn-glycero-3-phosphoglycerol (n-C16:1) [cytosol] | several | - | - | -
2-Acyl-sn-glycero-3-phosphoglycerol (n-C18:0) transporter via facilitated diffusion (periplasm) | 2-Acyl-sn-glycero-3-phosphoglycerol (n-C18:0) [periplasm] => 2-Acyl-sn-glycero-3-phosphoglycerol (n-C18:0) [cytosol] | several | - | - | -
2-Acyl-sn-glycero-3-phosphoglycerol (n-C18:1) transporter via facilitated diffusion (periplasm) | 2-Acyl-sn-glycero-3-phosphoglycerol (n-C18:1) [periplasm] => 2-Acyl-sn-glycero-3-phosphoglycerol (n-C18:1) [cytosol] | several | - | - | -
2DHGLCNkt tpp | H+ [periplasm] + 2-Dehydro-D-gluconate [periplasm] => H+ [cytosol] + 2-Dehydro-D-gluconate [cytosol] | several | - | - | -
3,4DHBZ1t LPAREN pp RPAREN | H+ [periplasm] + 3,4-Dihydroxybenzoate [periplasm] <=> H+ [cytosol] + 3,4-Dihydroxybenzoate [cytosol] | several | - | YP_890919.1 | -
3OXOADPt LPAREN pp RPAREN | H+ [periplasm] + 3-Oxoadipate [periplasm] <=> H+ [cytosol] + 3-Oxoadipate [cytosol] | several | - | YP_887271.1 | -
4-hydroxybenzoaldehyde transport in via proton symport  (periplasm) | H+ [periplasm] + 4-Hydroxybenzaldehyde [periplasm] => H+ [cytosol] + 4-Hydroxybenzaldehyde [cytosol] | several | - | - | -
4 hydroxyphenylacetate transport in via proton symport periplasm | H+ [periplasm] + 4-Hydroxyphenylacetate [periplasm] => H+ [cytosol] + 4-Hydroxyphenylacetate [cytosol] | several | - | YP_886874.1 or YP_886886.1 or YP_888922.1 or YP_890588.1 | -
N-acetylneuraminate proton symport (periplasm) | N-Acetylneuraminate [periplasm] + H+ [periplasm] => N-Acetylneuraminate [cytosol] + H+ [cytosol] | several | - | YP_885278.1 | -
Acetate reversible transport via proton symport (periplasm) | Acetate [periplasm] + H+ [periplasm] <=> Acetate [cytosol] + H+ [cytosol] | several | - | YP_888773.1 | -
Na+/Acetate symport (periplasm) | Acetate [periplasm] + Sodium [periplasm] <=> Acetate [cytosol] + Sodium [cytosol] | several | - | YP_889412.1 | -
2-oxoglutarate reversible transport via symport (periplasm) | 2-Oxoglutarate [periplasm] + H+ [periplasm] <=> 2-Oxoglutarate [cytosol] + H+ [cytosol] | several | - | YP_885387.1 or YP_885546.1 or YP_887271.1 | -
D-alanyl-D-alanine (DalaDala) transport via ABC system (periplasm) | ATP [cytosol] + H2O [cytosol] + D-Alanyl-D-alanine [periplasm] => ADP [cytosol] + D-Alanyl-D-alanine [cytosol] + H+ [cytosol] + Phosphate [cytosol] | several | - | YP_885049.1 and YP_885481.1 and YP_888629.1 and YP_890342.1 and YP_891071.1 | -
L-alanine transport in via proton symport (periplasm) | L-Alanine [periplasm] + H+ [periplasm] => L-Alanine [cytosol] + H+ [cytosol] | several | - | YP_887890.1 | -
Allantoin transport in via proton symport (periplasm) | Allantoin [periplasm] + H+ [periplasm] <=> Allantoin [cytosol] + H+ [cytosol] | several | - | YP_889963.1 | -
Arsenite transporter via sodium antiport (periplasm) | Arsenite [cytosol] + Sodium [periplasm] => Sodium [cytosol] + Arsenite [periplasm] | several | - | YP_885564.1 | -
Aspartate transport via proton symport (2 H) (periplasm) | L-Aspartate [periplasm] + 2 H+ [periplasm] => L-Aspartate [cytosol] + 2 H+ [cytosol] | several | - | YP_888773.1 | -
Beta-alanine transport in via proton symport (periplasm) | Beta-Alanine [periplasm] + H+ [periplasm] => Beta-Alanine [cytosol] + H+ [cytosol] | several | - | YP_887890.1 | -
Butanesulfonate transport via ABC system (periplasm) | ATP [cytosol] + H2O [cytosol] + Butanesulfonate [periplasm] => ADP [cytosol] + Butanesulfonate [cytosol] + H+ [cytosol] + Phosphate [cytosol] | several | - | (YP_884529.1 and YP_884530.1 and YP_884531.1) or (YP_884529.1 and YP_884530.1 and YP_886841.1) or (YP_884529.1 and YP_884530.1 and YP_886970.1) or (YP_884530.1 and YP_884531.1 and YP_885555.1) or (YP_884530.1 and YP_885555.1 and YP_886841.1) or (YP_884530.1 and YP_885555.1 and YP_886970.1) or (YP_885553.1 and YP_888144.1 and YP_888857.1) or (YP_885554.1 and YP_888793.1 and YP_888794.1) or (YP_888143.1 and YP_888144.1 and YP_888857.1) | -
Butyrate transport via proton symport, reversible (periplasm) | Butyrate (n-C4:0) [periplasm] + H+ [periplasm] <=> Butyrate (n-C4:0) [cytosol] + H+ [cytosol] | several | - | - | -
Benzyl alcohol transport in via proton symport (periplasm) | H+ [periplasm] + Benzyl alcohol [periplasm] => H+ [cytosol] + Benzyl alcohol [cytosol] | several | - | - | -
Benzoate transport in via proton symport (periplasm) | H+ [periplasm] + Benzoate [periplasm] => H+ [cytosol] + Benzoate [cytosol] | several | - | YP_887676.1 or YP_888773.1 | -
Calcium transport via ABC system (periplasm) | ATP [cytosol] + H2O [cytosol] + Calcium [periplasm] => ADP [cytosol] + Calcium [cytosol] + H+ [cytosol] + Phosphate [cytosol] | several | 3.6.3.8 | YP_888215.1 or YP_889870.1 | -
Cellobiose transport via PEPPyr PTS | Phosphoenolpyruvate [cytosol] + Cellobiose [extracellular space] => Pyruvate [cytosol] + 6pgg c [cytosol] | several | - | - | -
L-Cysteinylglycine (Cys-Gly) transport via ABC system (periplasm) | ATP [cytosol] + H2O [cytosol] + Cys-Gly [periplasm] => ADP [cytosol] + Cys-Gly [cytosol] + H+ [cytosol] + Phosphate [cytosol] | several | - | YP_885049.1 and YP_885481.1 and YP_888629.1 and YP_890342.1 and YP_891071.1 | -
D-carnitine outward transport (H+ antiport) | D-Carnitine [periplasm] + H+ [periplasm] <=> D-Carnitine [cytosol] + H+ [cytosol] | several | - | YP_886825.1 | -
L-carnitine outward transport (H+ antiport) | L-Carnitine [periplasm] + H+ [periplasm] <=> L-Carnitine [cytosol] + H+ [cytosol] | several | - | YP_886825.1 | -
Crotonobetaine transport via ABC system (periplasm) | ATP [cytosol] + H2O [cytosol] + Crotonobetaine [periplasm] => ADP [cytosol] + Crotonobetaine [cytosol] + H+ [cytosol] + Phosphate [cytosol] | several | - | - | -
Cronobetaine outward transport (H+ antiport) | Crotonobetaine [periplasm] + H+ [periplasm] <=> Crotonobetaine [cytosol] + H+ [cytosol] | several | - | YP_886825.1 | -
L-cysteine uptake via ABC system (periplasm) | ATP [cytosol] + H2O [cytosol] + L-Cysteine [periplasm] => ADP [cytosol] + L-Cysteine [cytosol] + H+ [cytosol] + Phosphate [cytosol] | several | 3.6.3.21 | YP_885990.1 and YP_887550.1 and YP_889612.1 | -
D-alanine transport in via proton symport (periplasm) | D-Alanine [periplasm] + H+ [periplasm] => D-Alanine [cytosol] + H+ [cytosol] | several | - | YP_887890.1 | -
D-lactate transport via proton symport (periplasm) | H+ [periplasm] + D-Lactate [periplasm] <=> H+ [cytosol] + D-Lactate [cytosol] | several | - | YP_891030.1 | -
D-serine transport in via proton symport (periplasm) | H+ [periplasm] + D-Serine [periplasm] => H+ [cytosol] + D-Serine [cytosol] | several | - | YP_887890.1 | -
Ethanesulfonate transport via ABC system (periplasm) | ATP [cytosol] + H2O [cytosol] + Ethanesulfonate [periplasm] => ADP [cytosol] + Ethanesulfonate [cytosol] + H+ [cytosol] + Phosphate [cytosol] | several | - | (YP_884529.1 and YP_884530.1 and YP_886970.1) or (YP_885553.1 and YP_888144.1 and YP_888857.1) or (YP_885554.1 and YP_888793.1 and YP_888794.1) or (YP_888143.1 and YP_888144.1 and YP_888857.1) or (YP_888143.1 and YP_888145.1 and YP_889768.1) | -
Fatty-acid--CoA ligase (butanoate transport via vectoral Co-A coupling) | ATP [cytosol] + CoA [cytosol] + Butyrate (n-C4:0) [periplasm] + H+ [periplasm] => AMP [cytosol] + Butanoyl-CoA [cytosol] + H+ [cytosol] + Diphosphate [cytosol] | several | - | YP_886810.1 | -
Iron (III) transport via ABC system (GTP) (periplasm) | GTP [cytosol] + H2O [cytosol] + Fe3+ [periplasm] => Fe3+ [cytosol] + GDP [cytosol] + H+ [cytosol] + Phosphate [cytosol] | several | - | YP_887069.1 | -
Enterochelin transport2 via ABC system periplasm | ATP [cytosol] + Enterochelin [cytosol] + H2O [cytosol] => ADP [cytosol] + H+ [cytosol] + Phosphate [cytosol] + Enterochelin [periplasm] | several | - | YP_889892.1 | -
Enterochelin transport (secretion) | Enterochelin [cytosol] + H+ [periplasm] => H+ [cytosol] + Enterochelin [periplasm] | several | - | YP_884770.1 | -
Fumarate transport via proton symport (2 H) (periplasm) | Fumarate [periplasm] + 2 H+ [periplasm] => Fumarate [cytosol] + 2 H+ [cytosol] | several | - | YP_888773.1 | -
D-galactose transport via ABC system (periplasm) | ATP [cytosol] + H2O [cytosol] + D-Galactose [periplasm] => ADP [cytosol] + D-Galactose [cytosol] + H+ [cytosol] + Phosphate [cytosol] | several | 3.6.3.17 | (YP_886085.1 and YP_886086.1 and YP_886087.1 and YP_886088.1) or (YP_886085.1 and YP_886086.1 and YP_886088.1 and YP_891009.1) | -
L-galactonate transport via proton symport (periplasm) | L-Galactonate [periplasm] + H+ [periplasm] => L-Galactonate [cytosol] + H+ [cytosol] | several | - | YP_885112.1 or YP_886886.1 | -
D-galactonate transport via proton symport (periplasm) | D-Galactonate [periplasm] + H+ [periplasm] => D-Galactonate [cytosol] + H+ [cytosol] | several | - | YP_890398.1 | -
D-galactose transport in via proton symport (periplasm) | D-Galactose [periplasm] + H+ [periplasm] => D-Galactose [cytosol] + H+ [cytosol] | several | - | YP_888107.1 | -
D-gluconate transport via proton symport, reversible (periplasm) | D-Gluconate [periplasm] + H+ [periplasm] <=> D-Gluconate [cytosol] + H+ [cytosol] | several | - | YP_888082.1 or YP_891000.1 | -
D-glucose transport in via proton symport (periplasm) | D-Glucose [periplasm] + H+ [periplasm] => D-Glucose [cytosol] + H+ [cytosol] | several | - | YP_888107.1 or YP_888461.1 | -
D-glucuronate transport via proton symport, reversible (periplasm) | D-Glucuronate [periplasm] + H+ [periplasm] <=> D-Glucuronate [cytosol] + H+ [cytosol] | several | - | YP_888006.1 | -
Glycine betaine transport via proton symport (periplasm) | Glycine betaine [periplasm] + H+ [periplasm] => Glycine betaine [cytosol] + H+ [cytosol] | several | - | YP_886825.1 | -
Glycolate transport via proton symport, reversible (periplasm) | Glycolate [periplasm] + H+ [periplasm] <=> Glycolate [cytosol] + H+ [cytosol] | several | - | YP_891030.1 | -
Glycolate transport via sodium symport (periplasm) | Glycolate [periplasm] + Sodium [periplasm] => Glycolate [cytosol] + Sodium [cytosol] | several | - | YP_889412.1 | -
Glycerol transport via channel (periplasm) | Glycerol [cytosol] <=> Glycerol [periplasm] | several | - | YP_890966.1 (can also be spontaneous) | -
Glycine transport in via proton symport (periplasm) | Glycine [periplasm] + H+ [periplasm] => Glycine [cytosol] + H+ [cytosol] | several | - | YP_887890.1 | -
H2O transport via diffusion (periplasm) | H2O [periplasm] <=> H2O [cytosol] | several | - | YP_890679.1 (can also be spontaneous) | -
Hexanoate transport via proton symport, reversible (periplasm) | H+ [periplasm] + Hexanoate (n-C6:0) [periplasm] <=> H+ [cytosol] + Hexanoate (n-C6:0) [cytosol] | several | - | - | -
L-histidine transport via ABC system (periplasm) | ATP [cytosol] + H2O [cytosol] + L-Histidine [periplasm] => ADP [cytosol] + H+ [cytosol] + L-Histidine [cytosol] + Phosphate [cytosol] | several | 3.6.3.21 | YP_887550.1 and YP_889564.1 | -
L-isoleucine transport via ABC system (periplasm) | ATP [cytosol] + H2O [cytosol] + L-Isoleucine [periplasm] => ADP [cytosol] + H+ [cytosol] + L-Isoleucine [cytosol] + Phosphate [cytosol] | several | - | YP_885612.1 and YP_887558.1 and YP_887561.1 and YP_887562.1 and YP_891080.1 | -
Na+/myo-inositol symporter (periplasm) | Myo-Inositol [periplasm] + Sodium [periplasm] => Myo-Inositol [cytosol] + Sodium [cytosol] | several | - | YP_887992.1 | -
Isethionate transport via ABC system (periplasm) | ATP [cytosol] + H2O [cytosol] + Isethionic acid [periplasm] => ADP [cytosol] + H+ [cytosol] + Isethionic acid [cytosol] + Phosphate [cytosol] | several | - | (YP_884529.1 and YP_884530.1 and YP_884531.1) or (YP_884529.1 and YP_884530.1 and YP_886841.1) or (YP_884529.1 and YP_884530.1 and YP_886970.1) or (YP_884530.1 and YP_884531.1 and YP_885555.1) or (YP_884530.1 and YP_885555.1 and YP_886841.1) or (YP_884530.1 and YP_885555.1 and YP_886970.1) or (YP_885553.1 and YP_888144.1 and YP_888857.1) or (YP_885554.1 and YP_888793.1 and YP_888794.1) or (YP_888143.1 and YP_888144.1 and YP_888857.1) or (YP_888143.1 and YP_888145.1 and YP_889768.1) | -
Lactose transport via proton aniport (periplasm) | Lactose [cytosol] + H+ [periplasm] => H+ [cytosol] + Lactose [periplasm] | several | - | YP_886390.1 or YP_889791.1 | -
L-leucine transport via ABC system (periplasm) | ATP [cytosol] + H2O [cytosol] + L-Leucine [periplasm] => ADP [cytosol] + H+ [cytosol] + L-Leucine [cytosol] + Phosphate [cytosol] | several | - | (YP_885612.1 and YP_887561.1 and YP_887562.1 and YP_891080.1) or (YP_885612.1 and YP_887558.1 and YP_887561.1 and YP_887562.1 and YP_891080.1) | -
L-lactate reversible transport via proton symport (periplasm) | H+ [periplasm] + L-Lactate [periplasm] <=> H+ [cytosol] + L-Lactate [cytosol] | several | - | YP_891030.1 | -
D-Malate transport via proton symport (2 H) (periplasm) | 2 H+ [periplasm] + D-Malate [periplasm] => 2 H+ [cytosol] + D-Malate [cytosol] | several | - | YP_888773.1 | -
Malate transport via proton symport (2 H) (periplasm) | 2 H+ [periplasm] + L-Malate [periplasm] => 2 H+ [cytosol] + L-Malate [cytosol] | several | - | YP_888773.1 | -
Manganese (Mn+2) transport in via proton symport (periplasm) | H+ [periplasm] + Mn2+ [periplasm] => H+ [cytosol] + Mn2+ [cytosol] | several | - | YP_889824.1 | -
Oxaloacetate transport via proton symport 2 H  periplasm | 2 H+ [periplasm] + Oxaloacetate [periplasm] => 2 H+ [cytosol] + Oxaloacetate [cytosol] | several | - | YP_887587.1 or YP_888773.1 | -
Orotate transport via proton symport (2 H) (periplasm) | 2 H+ [periplasm] + Orotate [periplasm] => 2 H+ [cytosol] + Orotate [cytosol] | several | - | YP_888773.1 | -
Phosphatidate transport via ABC system (n-C12:0, periplasm) | ATP [cytosol] + H2O [cytosol] + 1,2-didodecanoyl-sn-glycerol 3-phosphate [cytosol] => ADP [cytosol] + H+ [cytosol] + Phosphate [cytosol] + 1,2-didodecanoyl-sn-glycerol 3-phosphate [periplasm] | several | - | YP_889260.1 or YP_889893.1 | -
Phosphatidate transport via ABC system (n-C14:0, periplasm) | ATP [cytosol] + H2O [cytosol] + 1,2-ditetradecanoyl-sn-glycerol 3-phosphate [cytosol] => ADP [cytosol] + H+ [cytosol] + Phosphate [cytosol] + 1,2-ditetradecanoyl-sn-glycerol 3-phosphate [periplasm] | several | - | YP_889260.1 or YP_889893.1 | -
Phosphatidate transport via ABC system (n-C14:1, periplasm) | ATP [cytosol] + H2O [cytosol] + 1,2-ditetradec-7-enoyl-sn-glycerol 3-phosphate [cytosol] => ADP [cytosol] + H+ [cytosol] + Phosphate [cytosol] + 1,2-ditetradec-7-enoyl-sn-glycerol 3-phosphate [periplasm] | several | - | YP_889260.1 or YP_889893.1 | -
Phosphatidate transport via ABC system (n-C16:1, periplasm) | ATP [cytosol] + H2O [cytosol] + 1,2-dihexadec-9-enoyl-sn-glycerol 3-phosphate [cytosol] => ADP [cytosol] + H+ [cytosol] + Phosphate [cytosol] + 1,2-dihexadec-9-enoyl-sn-glycerol 3-phosphate [periplasm] | several | - | YP_889260.1 or YP_889893.1 | -
Phosphatidate transport via ABC system (n-C18:0, periplasm) | ATP [cytosol] + H2O [cytosol] + 1,2-dioctadecanoyl-sn-glycerol 3-phosphate [cytosol] => ADP [cytosol] + H+ [cytosol] + Phosphate [cytosol] + 1,2-dioctadecanoyl-sn-glycerol 3-phosphate [periplasm] | several | - | YP_889260.1 or YP_889893.1 | -
Phosphatidate transport via ABC system (n-C18:1, periplasm) | ATP [cytosol] + H2O [cytosol] + 1,2-dioctadec-11-enoyl-sn-glycerol 3-phosphate [cytosol] => ADP [cytosol] + H+ [cytosol] + Phosphate [cytosol] + 1,2-dioctadec-11-enoyl-sn-glycerol 3-phosphate [periplasm] | several | - | YP_889260.1 or YP_889893.1 | -
Phosphatidylethanolamine transport via ABC system (n-C12:0, periplasm) | ATP [cytosol] + H2O [cytosol] + Phosphatidylethanolamine (didodecanoyl, n-C12:0) [cytosol] => ADP [cytosol] + H+ [cytosol] + Phosphate [cytosol] + Phosphatidylethanolamine (didodecanoyl, n-C12:0) [periplasm] | several | - | YP_889260.1 or YP_889893.1 | -
Phosphatidylethanolamine transport via ABC system (n-C14:0, periplasm) | ATP [cytosol] + H2O [cytosol] + Phosphatidylethanolamine (ditetradecanoyl, n-C14:0) [cytosol] => ADP [cytosol] + H+ [cytosol] + Phosphate [cytosol] + Phosphatidylethanolamine (ditetradecanoyl, n-C14:0) [periplasm] | several | - | YP_889260.1 or YP_889893.1 | -
Phosphatidylethanolamine transport via ABC system (n-C14:1, periplasm) | ATP [cytosol] + H2O [cytosol] + Phosphatidylethanolamine (ditetradec-7-enoyl, n-C14:1) [cytosol] => ADP [cytosol] + H+ [cytosol] + Phosphate [cytosol] + Phosphatidylethanolamine (ditetradec-7-enoyl, n-C14:1) [periplasm] | several | - | YP_889260.1 or YP_889893.1 | -
Phosphatidylethanolamine transport via ABC system (n-C16:0, periplasm) | ATP [cytosol] + H2O [cytosol] + Phosphatidylethanolamine (dihexadecanoyl, n-C16:0) [cytosol] => ADP [cytosol] + H+ [cytosol] + Phosphate [cytosol] + Phosphatidylethanolamine (dihexadecanoyl, n-C16:0) [periplasm] | several | - | YP_889260.1 or YP_889893.1 | -
Phosphatidylethanolamine transport via ABC system (n-C16:1, periplasm) | ATP [cytosol] + H2O [cytosol] + Phosphatidylethanolamine (dihexadec-9enoyl, n-C16:1) [cytosol] => ADP [cytosol] + H+ [cytosol] + Phosphate [cytosol] + Phosphatidylethanolamine (dihexadec-9enoyl, n-C16:1) [periplasm] | several | - | YP_889260.1 or YP_889893.1 | -
Phosphatidylethanolamine transport via ABC system (n-C18:0, periplasm) | ATP [cytosol] + H2O [cytosol] + Phosphatidylethanolamine (dioctadecanoyl, n-C18:0) [cytosol] => ADP [cytosol] + H+ [cytosol] + Phosphate [cytosol] + Phosphatidylethanolamine (dioctadecanoyl, n-C18:0) [periplasm] | several | - | YP_889260.1 or YP_889893.1 | -
Phosphatidylethanolamine transport via ABC system (n-C18:1, periplasm) | ATP [cytosol] + H2O [cytosol] + Phosphatidylethanolamine (dioctadec-11-enoyl, n-C18:1) [cytosol] => ADP [cytosol] + H+ [cytosol] + Phosphate [cytosol] + Phosphatidylethanolamine (dioctadec-11-enoyl, n-C18:1) [periplasm] | several | - | YP_889260.1 or YP_889893.1 | -
Phosphatidylglycerol transport via ABC system (n-C12:0, periplasm) | ATP [cytosol] + H2O [cytosol] + Phosphatidylglycerol (didodecanoyl, n-C12:0) [cytosol] => ADP [cytosol] + H+ [cytosol] + Phosphate [cytosol] + Phosphatidylglycerol (didodecanoyl, n-C12:0) [periplasm] | several | - | YP_889260.1 or YP_889893.1 | -
Phosphatidylglycerol transport via ABC system (n-C14:0, periplasm) | ATP [cytosol] + H2O [cytosol] + Phosphatidylglycerol (ditetradecanoyl, n-C14:0) [cytosol] => ADP [cytosol] + H+ [cytosol] + Phosphate [cytosol] + Phosphatidylglycerol (ditetradecanoyl, n-C14:0) [periplasm] | several | - | YP_889260.1 or YP_889893.1 | -
Phosphatidylglycerol transport via ABC system (n-C14:1, periplasm) | ATP [cytosol] + H2O [cytosol] + Phosphatidylglycerol (ditetradec-7-enoyl, n-C14:1) [cytosol] => ADP [cytosol] + H+ [cytosol] + Phosphate [cytosol] + Phosphatidylglycerol (ditetradec-7-enoyl, n-C14:1) [periplasm] | several | - | YP_889260.1 or YP_889893.1 | -
Phosphatidylglycerol transport via ABC system (n-C16:0, periplasm) | ATP [cytosol] + H2O [cytosol] + Phosphatidylglycerol (dihexadecanoyl, n-C16:0) [cytosol] => ADP [cytosol] + H+ [cytosol] + Phosphate [cytosol] + Phosphatidylglycerol (dihexadecanoyl, n-C16:0) [periplasm] | several | - | YP_889260.1 or YP_889893.1 | -
Phosphatidylglycerol transport via ABC system (n-C16:1, periplasm) | ATP [cytosol] + H2O [cytosol] + Phosphatidylglycerol (dihexadec-9-enoyl, n-C16:1) [cytosol] => ADP [cytosol] + H+ [cytosol] + Phosphate [cytosol] + Phosphatidylglycerol (dihexadec-9-enoyl, n-C16:1) [periplasm] | several | - | YP_889260.1 or YP_889893.1 | -
Phosphatidylglycerol transport via ABC system (n-C18:0, periplasm) | ATP [cytosol] + H2O [cytosol] + Phosphatidylglycerol (dioctadecanoyl, n-C18:0) [cytosol] => ADP [cytosol] + H+ [cytosol] + Phosphate [cytosol] + Phosphatidylglycerol (dioctadecanoyl, n-C18:0) [periplasm] | several | - | YP_889260.1 or YP_889893.1 | -
Phosphatidylglycerol transport via ABC system (n-C18:1, periplasm) | ATP [cytosol] + H2O [cytosol] + Phosphatidylglycerol (dioctadec-11-enoyl, n-C18:1) [cytosol] => ADP [cytosol] + H+ [cytosol] + Phosphate [cytosol] + Phosphatidylglycerol (dioctadec-11-enoyl, n-C18:1) [periplasm] | several | - | YP_889260.1 or YP_889893.1 | -
L-Prolinylglycine (Pro-Gly) transport via ABC system (periplasm) | ATP [cytosol] + H2O [cytosol] + L-Prolinylglycine [periplasm] => ADP [cytosol] + H+ [cytosol] + Phosphate [cytosol] + L-Prolinylglycine [cytosol] | several | - | YP_885049.1 and YP_885481.1 and YP_888629.1 and YP_890342.1 and YP_891071.1 | -
L-proline reversible transport via proton symport (periplasm) | H+ [periplasm] + L-Proline [periplasm] <=> H+ [cytosol] + L-Proline [cytosol] | several | - | YP_886825.1 | -
Putrescine transport via ABC system (periplasm) | ATP [cytosol] + H2O [cytosol] + Putrescine [periplasm] => ADP [cytosol] + H+ [cytosol] + Phosphate [cytosol] + Putrescine [cytosol] | several | 3.6.3.31 | YP_887592.1 or (YP_885067.1 and YP_885069.1 and YP_885071.1 and YP_887590.1) or (YP_885067.1 and YP_885071.1 and YP_887590.1 and YP_887591.1) or (YP_885067.1 and YP_887590.1 and YP_887591.1 and YP_887592.1) or (YP_889018.1 and YP_889019.1 and YP_889020.1 and YP_889021.1) | -
Putrescine transport in via proton symport | H+ [periplasm] + Putrescine [periplasm] => H+ [cytosol] + Putrescine [cytosol] | several | - | YP_884859.1 | -
P XYLtpp | P-methyltoluene [periplasm] <=> P-methyltoluene [cytosol] | several | - | - | -
D-ribose transport via ABC system (periplasm) | ATP [cytosol] + H2O [cytosol] + D-Ribose [periplasm] => ADP [cytosol] + H+ [cytosol] + Phosphate [cytosol] + D-Ribose [cytosol] | several | 3.6.3.17 | YP_888450.1 or (YP_886086.1 and YP_886087.1 and YP_886088.1) or (YP_886085.1 and YP_886086.1 and YP_886087.1 and YP_886088.1) or (YP_886085.1 and YP_886086.1 and YP_886088.1 and YP_891009.1) | -
Salmochelin S4 transport via ABC system periplasm | ATP [cytosol] + H2O [cytosol] + Salmochelin-S4 [cytosol] => ADP [cytosol] + H+ [cytosol] + Phosphate [cytosol] + Salmochelin-S4 [periplasm] | several | - | YP_889892.1 | -
Shikimate transport in via proton symport (periplasm) | H+ [periplasm] + Shikimate [periplasm] => H+ [cytosol] + Shikimate [cytosol] | several | - | YP_884896.1 or YP_885123.1 or YP_890513.1 | -
Spermidine transport via ABC system (periplasm) | ATP [cytosol] + H2O [cytosol] + Spermidine [periplasm] => ADP [cytosol] + H+ [cytosol] + Phosphate [cytosol] + Spermidine [cytosol] | several | 3.6.3.31 | YP_889018.1 and YP_889019.1 and YP_889020.1 and YP_889021.1 | -
Sulfoacetate transport via ABC system (periplasm) | ATP [cytosol] + H2O [cytosol] + Sulfoacetate [periplasm] => ADP [cytosol] + H+ [cytosol] + Phosphate [cytosol] + Sulfoacetate [cytosol] | several | - | (YP_885553.1 and YP_888144.1 and YP_888857.1) or (YP_885554.1 and YP_888793.1 and YP_888794.1) or (YP_888143.1 and YP_888144.1 and YP_888857.1) | -
D Tartrate facilitated transport periplasm | D-tartrate [periplasm] <=> D-tartrate [cytosol] | several | - | - | -
L-tyrosine reversible transport via proton symport (periplasm) | H+ [periplasm] + L-Tyrosine [periplasm] <=> H+ [cytosol] + L-Tyrosine [cytosol] | several | - | YP_885465.1 | -
UHBZ1t LPAREN pp RPAREN | H+ [periplasm] + 4-Hydroxybenzoate [periplasm] <=> 4-Hydroxybenzoate [cytosol] + H+ [cytosol] | several | - | YP_890919.1 | -
Uracil transport in via proton symport (periplasm) | H+ [periplasm] + Uracil [periplasm] => H+ [cytosol] + Uracil [cytosol] | several | - | YP_885215.1 | -
Urea transport via facilitate diffusion (periplasm) | Urea [periplasm] <=> Urea [cytosol] | several | - | YP_890966.1 | -
L-valine transport via ABC system (periplasm) | ATP [cytosol] + H2O [cytosol] + L-Valine [periplasm] => ADP [cytosol] + H+ [cytosol] + Phosphate [cytosol] + L-Valine [cytosol] | several | - | YP_885612.1 and YP_887558.1 and YP_887561.1 and YP_887562.1 and YP_891080.1 | -
Vanillinproton symport transport | H+ [periplasm] + Vanillin [periplasm] <=> H+ [cytosol] + Vanillin [cytosol] | several | - | YP_890703.1 | -
D-xylose transport via ABC system (periplasm) | ATP [cytosol] + H2O [cytosol] + D-Xylose [periplasm] => ADP [cytosol] + H+ [cytosol] + Phosphate [cytosol] + D-Xylose [cytosol] | several | - | (YP_886080.1 and YP_886081.1 and YP_886082.1) or (YP_886081.1 and YP_886082.1 and YP_890244.1) | -
D-xylose transport in via proton symport (periplasm) | H+ [periplasm] + D-Xylose [periplasm] => H+ [cytosol] + D-Xylose [cytosol] | several | - | YP_887285.1 | -
4-aminobutyrate transport in via proton symport (periplasm) | 4-Aminobutanoate [periplasm] + H+ [periplasm] => 4-Aminobutanoate [cytosol] + H+ [cytosol] | several | - | YP_887860.1 | -
4-aminobutyrate/glutamate antiport (periplasm) | 4-Aminobutanoate [cytosol] + L-Glutamate [periplasm] <=> L-Glutamate [cytosol] + 4-Aminobutanoate [periplasm] | several | - | - | -
L-arabinose transport via proton symport (periplasm) | L-Arabinose [periplasm] + H+ [periplasm] <=> L-Arabinose [cytosol] + H+ [cytosol] | several | - | YP_888107.1 | -
L-arabinose transport via proton antiport (periplasm) | L-Arabinose [cytosol] + H+ [periplasm] => H+ [cytosol] + L-Arabinose [periplasm] | several | - | YP_886390.1 or YP_889791.1 | -
L-arginine transport via ABC system (periplasm) | ATP [cytosol] + H2O [cytosol] + L-Arginine [periplasm] => ADP [cytosol] + L-Arginine [cytosol] + H+ [cytosol] + Phosphate [cytosol] | several | 3.6.3.21 | YP_887550.1 and YP_889564.1 | -
Arginine/agmatine antiport (periplasm) | Agmatine [cytosol] + L-Arginine [periplasm] <=> L-Arginine [cytosol] + Agmatine [periplasm] | several | - | - | -
L-arginine transport out via proton antiport (cytoplasm to periplasm) | L-Arginine [cytosol] + H+ [periplasm] => H+ [cytosol] + L-Arginine [periplasm] | several | - | YP_884880.1 | -
Arsenate reversible transport via symport (periplasm) | H+ [periplasm] + Arsenate [periplasm] <=> Arsenate [cytosol] + H+ [cytosol] | several | - | - | -
Arsenate transporter via sodium antiport (periplasm) | Arsenate [cytosol] + Sodium [periplasm] => Sodium [cytosol] + Arsenate [periplasm] | several | - | YP_885564.1 | -
Lysine/Cadaverine antiporter (periplasm) | 1,5-Diaminopentane [cytosol] + H+ [periplasm] + L-Lysine [periplasm] => H+ [cytosol] + L-Lysine [cytosol] + 1,5-Diaminopentane [periplasm] | several | - | YP_888113.1 | -
L-lysine transport out via proton antiport (cytoplasm to periplasm) | L-Lysine [cytosol] + H+ [periplasm] => H+ [cytosol] + L-Lysine [periplasm] | several | - | YP_884880.1 | -
L-lysine transport via ABC system (periplasm) | ATP [cytosol] + H2O [cytosol] + L-Lysine [periplasm] => ADP [cytosol] + H+ [cytosol] + L-Lysine [cytosol] + Phosphate [cytosol] | several | 3.6.3.21 | YP_887550.1 and YP_889564.1 | -
D-arabinose transport via proton symport (periplasm) | H+ [periplasm] + D Arabinose [periplasm] => H+ [cytosol] + D Arabinose [cytosol] | several | - | YP_888107.1 | -
D-arabinose transport via proton antiport (periplasm) | H+ [periplasm] + D Arabinose [cytosol] => H+ [cytosol] + D Arabinose [periplasm] | several | - | YP_886390.1 or YP_891006.1 | -
Iron (II) transport via ABC system (GTP) (periplasm) | GTP [cytosol] + H2O [cytosol] + Fe2+ [periplasm] => Fe2+ [cytosol] + GDP [cytosol] + H+ [cytosol] + Phosphate [cytosol] | several | - | YP_887069.1 | -
Iron(II) transport out via antiport (periplasm) | Fe2+ [cytosol] + H+ [periplasm] + Potassium [periplasm] => H+ [cytosol] + Potassium [cytosol] + Fe2+ [periplasm] | several | - | - | -
Glutathione export via ABC system (cytoplasm to periplasm) | ATP [cytosol] + Reduced glutathione [cytosol] + H2O [cytosol] => ADP [cytosol] + H+ [cytosol] + Phosphate [cytosol] + Reduced glutathione [periplasm] | several | - | YP_889260.1 | -
Reduced glutathione via ABC system (periplasm) | ATP [cytosol] + H2O [cytosol] + Reduced glutathione [periplasm] => ADP [cytosol] + Reduced glutathione [cytosol] + H+ [cytosol] + Phosphate [cytosol] | several | - | YP_885480.1 and YP_885481.1 and YP_888631.1 and YP_888632.1 | -
Succinate transport via proton symport (2 H) (periplasm) | 2 H+ [periplasm] + Succinate [periplasm] => 2 H+ [cytosol] + Succinate [cytosol] | several | - | YP_888773.1 | -
Succinate transport out via proton antiport (periplasm) | Succinate [cytosol] + H+ [periplasm] => H+ [cytosol] + Succinate [periplasm] | several | - | - | -
L-threonine transport via ABC system (periplasm) | ATP [cytosol] + H2O [cytosol] + L-Threonine [periplasm] => ADP [cytosol] + H+ [cytosol] + Phosphate [cytosol] + L-Threonine [cytosol] | several | - | YP_885612.1 and YP_887558.1 and YP_887561.1 and YP_887562.1 and YP_891080.1 | -
L-threonine efflux transport via proton antiport (periplasm) | L-Threonine [cytosol] + H+ [periplasm] => H+ [cytosol] + L-Threonine [periplasm] | several | - | YP_884882.1 or YP_887587.1 or YP_887671.1 | -

Subsystem: Transport, Inner Membrane